# Lysine biosynthesis - Burkholderia thailandensis E264
KEGG pathway bte00300
Organism: Burkholderia thailandensis E264 (Prokaryotes > Bacteria > Betaproteobacteria > Burkholderia)
Projected from a reference pathway through KEGG orthologs, so not all of it need apply to this organism.
Class: Metabolism > Amino acid metabolism

Lysine biosynthesis, succinyl-DAP pathway, aspartate => lysine (module M00016, complete in this genome):
(1) L-Aspartate => 4-Phospho-L-aspartate. ATP + L-Aspartate <=> ADP + 4-Phospho-L-aspartate (R00480, EC 2.7.2.4). Catalysed by aspartate kinase: BTH_I1945.
(2) 4-Phospho-L-aspartate => L-Aspartate 4-semialdehyde. L-Aspartate 4-semialdehyde + Orthophosphate + NADP+ <=> 4-Phospho-L-aspartate + NADPH + H+ (R02291, EC 1.2.1.11). Catalysed by aspartate-semialdehyde dehydrogenase: asd (BTH_II0675).
(3) L-Aspartate 4-semialdehyde => (2S,4S)-4-Hydroxy-2,3,4,5-tetrahydrodipicolinate. L-Aspartate 4-semialdehyde + Pyruvate <=> (2S,4S)-4-Hydroxy-2,3,4,5-tetrahydrodipicolinate + H2O (R10147, EC 4.3.3.7). Catalysed by 4-hydroxy-tetrahydrodipicolinate synthase: dapA-1 (BTH_I0323), BTH_I0803, dapA-2 (BTH_I1906).
(4) (2S,4S)-4-Hydroxy-2,3,4,5-tetrahydrodipicolinate => 2,3,4,5-Tetrahydrodipicolinate. 2,3,4,5-Tetrahydrodipicolinate + NAD+ + H2O <=> (2S,4S)-4-Hydroxy-2,3,4,5-tetrahydrodipicolinate + NADH + H+ (R04198, EC 1.17.1.8). Catalysed by 4-hydroxy-tetrahydrodipicolinate reductase: dapB (BTH_I1208). Alternatively: 2,3,4,5-Tetrahydrodipicolinate + NADP+ + H2O <=> (2S,4S)-4-Hydroxy-2,3,4,5-tetrahydrodipicolinate + NADPH + H+ (R04199, EC 1.17.1.8). Catalysed by 4-hydroxy-tetrahydrodipicolinate reductase: dapB.
(5) 2,3,4,5-Tetrahydrodipicolinate => N-Succinyl-2-L-amino-6-oxoheptanedioate. Succinyl-CoA + 2,3,4,5-Tetrahydrodipicolinate + H2O <=> CoA + N-Succinyl-2-L-amino-6-oxoheptanedioate (R04365, EC 2.3.1.117). Catalysed by 2,3,4,5-tetrahydropyridine-2,6-dicarboxylate N-succinyltransferase: dapD (BTH_I2016).
(6) N-Succinyl-2-L-amino-6-oxoheptanedioate <=> N-Succinyl-LL-2,6-diaminoheptanedioate. N-Succinyl-LL-2,6-diaminoheptanedioate + 2-Oxoglutarate <=> N-Succinyl-2-L-amino-6-oxoheptanedioate + L-Glutamate (R04475, EC 2.6.1.17). Catalysed by acetylornithine/N-succinyldiaminopimelate aminotransferase: BTH_I0791; N-succinyldiaminopimelate aminotransferase: BTH_I2017.
(7) N-Succinyl-LL-2,6-diaminoheptanedioate => LL-2,6-Diaminoheptanedioate. N-Succinyl-LL-2,6-diaminoheptanedioate + H2O <=> Succinate + LL-2,6-Diaminoheptanedioate (R02734, EC 3.5.1.18). Catalysed by succinyl-diaminopimelate desuccinylase: dapE (BTH_I2014).
(8) LL-2,6-Diaminoheptanedioate <=> meso-2,6-Diaminoheptanedioate (R02735, EC 5.1.1.7). Catalysed by diaminopimelate epimerase: dapF (BTH_I0172).
(9) meso-2,6-Diaminoheptanedioate => L-Lysine. meso-2,6-Diaminoheptanedioate <=> L-Lysine + CO2 (R00451, EC 4.1.1.20). Catalysed by diaminopimelate decarboxylase: lysA (BTH_I3031), BTH_II2095.

Further reactions:
2-Oxoadipate <=> L-2-Aminoadipate. L-2-Aminoadipate + 2-Oxoglutarate <=> 2-Oxoadipate + L-Glutamate (R01939, EC 2.6.1.39). Catalysed by 2-aminoadipate transaminase: BTH_I0951, BTH_II0896.
meso-2,6-Diaminoheptanedioate => UDP-N-acetylmuramoyl-L-alanyl-gamma-D-glutamyl-meso-2,6-diaminopimelate. ATP + UDP-N-acetylmuramoyl-L-alanyl-D-glutamate + meso-2,6-Diaminoheptanedioate <=> ADP + Orthophosphate + UDP-N-acetylmuramoyl-L-alanyl-gamma-D-glutamyl-meso-2,6-diaminopimelate (R02788, EC 6.3.2.13). Catalysed by UDP-N-acetylmuramoyl-L-alanyl-D-glutamate--2,6-diaminopimelate ligase: BTH_I1113.
UDP-N-acetylmuramoyl-L-alanyl-gamma-D-glutamyl-meso-2,6-diaminopimelate => UDP-N-acetylmuramoyl-L-alanyl-D-glutamyl-6-carboxy-L-lysyl-D-alanyl-D-alanine. ATP + UDP-N-acetylmuramoyl-L-alanyl-gamma-D-glutamyl-meso-2,6-diaminopimelate + D-Alanyl-D-alanine <=> ADP + Orthophosphate + UDP-N-acetylmuramoyl-L-alanyl-D-glutamyl-6-carboxy-L-lysyl-D-alanyl-D-alanine (R04617, EC 6.3.2.10). Catalysed by UDP-N-acetylmuramoyl-tripeptide--D-alanyl-D-alanine ligase: BTH_I1114.
L-Homoserine <=> L-Aspartate 4-semialdehyde. L-Homoserine + NAD+ <=> L-Aspartate 4-semialdehyde + NADH + H+ (R01773, EC 1.1.1.3). Catalysed by homoserine dehydrogenase: BTH_I2198.
L-Homoserine <=> L-Aspartate 4-semialdehyde. L-Homoserine + NADP+ <=> L-Aspartate 4-semialdehyde + NADPH + H+ (R01775, EC 1.1.1.3). Catalysed by homoserine dehydrogenase: BTH_I2198.

Modules complete in this genome:
Lysine biosynthesis, succinyl-DAP pathway, aspartate => lysine (M00016)
